2015_08_04_model (marichards/methanococcus): Coenzyme B Biosynthesis
Organism: an organism or community that the file does not name
17 reactions and 4 genes.

reaction | equation | compartment | EC | gene rule | PMID
alpha-ketoglutarate:CoA ligase | Acetyl-CoA + 2-Oxoglutarate ⇌ H + CoA + trans-homoaconitate | cytosol | 4.1.3.- | mmp0153 | -
trans-homoaconitate hydrolase | H2O + trans-homoaconitate ⇌ S-homocitrate | cytosol | - | - | -
(S)-homocitrate dehydratase | S-homocitrate ⇌ H2O + cis-Homoaconitate | cytosol | - | - | -
cis-homoaconitate hydrolase | H2O + cis-Homoaconitate ⇌ threo-isohomocitrate | cytosol | - | mmp1480 and mmp0381 | -
threo-isohomocitrate dehydrogenase | NAD + threo-isohomocitrate ⇌ CO2 + NADH + 2-oxohexanedioic_acid | cytosol | - | mmp0880 | -
alpha-ketoadipate:CoA ligase | Acetyl-CoA + H2O + 2-oxohexanedioic_acid ⇌ H + CoA + (R)-(homo)2citrate | cytosol | - | mmp0153 | -
(R)-(homo)2citrate dehydratase | (R)-(homo)2citrate ⇌ H2O + cis-(homo)2aconitate | cytosol | 4.2.1.114 | mmp1480 and mmp0381 | -
cis-(homo)2aconitate hydrolase | H2O + cis-(homo)2aconitate ⇌ (-)threo-iso(homo)2citrate | cytosol | 4.2.1.114 | mmp1480 and mmp0381 | -
threo-iso(homo)2citrate dehydrogenase | NAD + (-)threo-iso(homo)2citrate ⇌ CO2 + NADH + 2-oxoheptanedioic_acid | cytosol | - | mmp0880 | -
alpha-ketopimelate:CoA ligase | Acetyl-CoA + H2O + 2-oxoheptanedioic_acid ⇌ H + CoA + (R)-(homo)3citrate | cytosol | - | mmp0153 | -
(R)-(homo)3citrate dehydratase | (R)-(homo)3citrate ⇌ H2O + cis-(homo)3aconitate | cytosol | 4.2.1.114 | mmp1480 and mmp0381 | -
cis-(homo)3aconitate hydrolase | H2O + cis-(homo)3aconitate ⇌ (-)threo-iso(homo)3citrate | cytosol | 4.2.1.114 | mmp1480 and mmp0381 | -
threo-iso(homo)3citrate dehydrogenase | NAD + (-)threo-iso(homo)3citrate ⇌ CO2 + NADH + 2-Oxosuberate | cytosol | - | mmp0880 | -
rxn11855 | H + 2-Oxosuberate ⇌ CO2 + 7-oxoheptanoic_acid | cytosol | - | - | -
7-mercaptoheptanoate synthase | H + NADH + L-Cysteine + 7-oxoheptanoic_acid ⇌ NAD + L-Serine + 7-mercaptoheptanoic_acid | cytosol | - | - | -
7-mercaptoheptanoylthreonine synthase | L-Threonine + ATP + 7-mercaptoheptanoic_acid ⇌ H + Phosphate + ADP + 7-mercaptoheptanoylthreonine | cytosol | - | - | -
Coenzyme B synthase | ATP + 7-mercaptoheptanoylthreonine ⇌ ADP + HTP | cytosol | 2.7.1.- | - | -